# Peptidoglycan biosynthesis - Leclercia sp. Colony189
KEGG pathway ler00550
Organism: Leclercia sp. Colony189 (Prokaryotes > Bacteria > Enterobacteria > Leclercia)
Projected from a reference pathway through KEGG orthologs, so not all of it need apply to this organism.
Class: Metabolism > Glycan biosynthesis and metabolism

## Reactions
* UDP-N-acetyl-alpha-D-glucosamine => UDP-N-acetyl-3-(1-carboxyvinyl)-D-glucosamine. Phosphoenolpyruvate + UDP-N-acetyl-alpha-D-glucosamine <=> UDP-N-acetyl-3-(1-carboxyvinyl)-D-glucosamine + Orthophosphate (R00660, EC 2.5.1.7). Catalysed by UDP-N-acetylglucosamine 1-carboxyvinyltransferase: murA (GNG29_20295).
* UDP-N-acetyl-3-(1-carboxyvinyl)-D-glucosamine => UDP-N-acetylmuramate. UDP-N-acetylmuramate + NAD+ <=> UDP-N-acetyl-3-(1-carboxyvinyl)-D-glucosamine + NADH + H+ (R03191, EC 1.3.1.98). Catalysed by UDP-N-acetylmuramate dehydrogenase: murB (GNG29_21850).
* UDP-N-acetylmuramate => UDP-N-acetylmuramoyl-L-alanine. ATP + UDP-N-acetylmuramate + L-Alanine <=> ADP + Orthophosphate + UDP-N-acetylmuramoyl-L-alanine (R03193, EC 6.3.2.8). Catalysed by UDP-N-acetylmuramate--alanine ligase: murC (GNG29_03955).
* UDP-N-acetylmuramoyl-L-alanine => UDP-N-acetylmuramoyl-L-alanyl-D-glutamate. ATP + UDP-N-acetylmuramoyl-L-alanine + D-Glutamate <=> ADP + Orthophosphate + UDP-N-acetylmuramoyl-L-alanyl-D-glutamate (R02783, EC 6.3.2.9). Catalysed by UDP-N-acetylmuramoylalanine--D-glutamate ligase: murD (GNG29_03940).
* UDP-N-acetylmuramoyl-L-alanyl-gamma-D-glutamyl-L-lysine + D-Alanyl-D-alanine => UDPMurNAc(oyl-L-Ala-D-gamma-Glu-L-Lys-D-Ala-D-Ala). ATP + UDP-N-acetylmuramoyl-L-alanyl-gamma-D-glutamyl-L-lysine + D-Alanyl-D-alanine <=> ADP + Orthophosphate + UDPMurNAc(oyl-L-Ala-D-gamma-Glu-L-Lys-D-Ala-D-Ala) (R04573, EC 6.3.2.10). Catalysed by UDP-N-acetylmuramoyl-tripeptide--D-alanyl-D-alanine ligase: murF (GNG29_03930).
* UDPMurNAc(oyl-L-Ala-D-gamma-Glu-L-Lys-D-Ala-D-Ala) + di-trans,poly-cis-Undecaprenyl phosphate => MurAc(oyl-L-Ala-D-gamma-Glu-L-Lys-D-Ala-D-Ala)-diphospho-undecaprenol. UDPMurNAc(oyl-L-Ala-D-gamma-Glu-L-Lys-D-Ala-D-Ala) + di-trans,poly-cis-Undecaprenyl phosphate <=> UMP + MurAc(oyl-L-Ala-D-gamma-Glu-L-Lys-D-Ala-D-Ala)-diphospho-undecaprenol (R05629, EC 2.7.8.13). Catalysed by phospho-N-acetylmuramoyl-pentapeptide-transferase: mraY (GNG29_03935).
* MurAc(oyl-L-Ala-D-gamma-Glu-L-Lys-D-Ala-D-Ala)-diphospho-undecaprenol => Undecaprenyl-diphospho-N-acetylmuramoyl-(N-acetylglucosamine)-L-alanyl-gamma-D-glutamyl-L-lysyl-D-alanyl-D-alanine. MurAc(oyl-L-Ala-D-gamma-Glu-L-Lys-D-Ala-D-Ala)-diphospho-undecaprenol + UDP-N-acetyl-alpha-D-glucosamine <=> Undecaprenyl-diphospho-N-acetylmuramoyl-(N-acetylglucosamine)-L-alanyl-gamma-D-glutamyl-L-lysyl-D-alanyl-D-alanine + UDP (R05662, EC 2.4.1.227). Catalysed by UDP-N-acetylglucosamine--N-acetylmuramyl-(pentapeptide) pyrophosphoryl-undecaprenol N-acetylglucosamine transferase: murG (GNG29_03950).
* UDP-N-acetylmuramoyl-L-alanyl-D-glutamate => UDP-N-acetylmuramoyl-L-alanyl-gamma-D-glutamyl-meso-2,6-diaminopimelate. ATP + UDP-N-acetylmuramoyl-L-alanyl-D-glutamate + meso-2,6-Diaminoheptanedioate <=> ADP + Orthophosphate + UDP-N-acetylmuramoyl-L-alanyl-gamma-D-glutamyl-meso-2,6-diaminopimelate (R02788, EC 6.3.2.13). Catalysed by UDP-N-acetylmuramoyl-L-alanyl-D-glutamate--2,6-diaminopimelate ligase: murE (GNG29_03925).
* UDP-N-acetylmuramoyl-L-alanyl-gamma-D-glutamyl-meso-2,6-diaminopimelate + D-Alanyl-D-alanine => UDP-N-acetylmuramoyl-L-alanyl-D-glutamyl-6-carboxy-L-lysyl-D-alanyl-D-alanine. ATP + UDP-N-acetylmuramoyl-L-alanyl-gamma-D-glutamyl-meso-2,6-diaminopimelate + D-Alanyl-D-alanine <=> ADP + Orthophosphate + UDP-N-acetylmuramoyl-L-alanyl-D-glutamyl-6-carboxy-L-lysyl-D-alanyl-D-alanine (R04617, EC 6.3.2.10). Catalysed by UDP-N-acetylmuramoyl-tripeptide--D-alanyl-D-alanine ligase: murF.
* UDP-N-acetylmuramoyl-L-alanyl-D-glutamyl-6-carboxy-L-lysyl-D-alanyl-D-alanine + di-trans,poly-cis-Undecaprenyl phosphate => Undecaprenyl-diphospho-N-acetylmuramoyl-L-alanyl-D-glutamyl-meso-2,6-diaminopimeloyl-D-alanyl-D-alanine. UDP-N-acetylmuramoyl-L-alanyl-D-glutamyl-6-carboxy-L-lysyl-D-alanyl-D-alanine + di-trans,poly-cis-Undecaprenyl phosphate <=> UMP + Undecaprenyl-diphospho-N-acetylmuramoyl-L-alanyl-D-glutamyl-meso-2,6-diaminopimeloyl-D-alanyl-D-alanine (R05630, EC 2.7.8.13). Catalysed by phospho-N-acetylmuramoyl-pentapeptide-transferase: mraY.
* Undecaprenyl-diphospho-N-acetylmuramoyl-L-alanyl-D-glutamyl-meso-2,6-diaminopimeloyl-D-alanyl-D-alanine => Undecaprenyl-diphospho-N-acetylmuramoyl-(N-acetylglucosamine)-L-alanyl-D-glutamyl-meso-2,6-diaminopimeloyl-D-alanyl-D-alanine. Undecaprenyl-diphospho-N-acetylmuramoyl-L-alanyl-D-glutamyl-meso-2,6-diaminopimeloyl-D-alanyl-D-alanine + UDP-N-acetyl-alpha-D-glucosamine <=> Undecaprenyl-diphospho-N-acetylmuramoyl-(N-acetylglucosamine)-L-alanyl-D-glutamyl-meso-2,6-diaminopimeloyl-D-alanyl-D-alanine + UDP (R05032, EC 2.4.1.227). Catalysed by UDP-N-acetylglucosamine--N-acetylmuramyl-(pentapeptide) pyrophosphoryl-undecaprenol N-acetylglucosamine transferase: murG.
* UDP-N-acetyl-3-(1-carboxyvinyl)-D-glucosamine => UDP-N-acetylmuramate. UDP-N-acetylmuramate + NADP+ <=> UDP-N-acetyl-3-(1-carboxyvinyl)-D-glucosamine + NADPH + H+ (R03192, EC 1.3.1.98). Catalysed by UDP-N-acetylmuramate dehydrogenase: murB.
* D-Alanine <=> D-Alanyl-D-alanine. ATP + 2 D-Alanine <=> ADP + Orthophosphate + D-Alanyl-D-alanine (R01150, EC 6.3.2.4). Catalysed by D-alanine-D-alanine ligase: GNG29_03960, ddlA (GNG29_04905).
* trans,trans-Farnesyl diphosphate => di-trans,poly-cis-Undecaprenyl diphosphate. trans,trans-Farnesyl diphosphate + 8 Isopentenyl diphosphate <=> di-trans,poly-cis-Undecaprenyl diphosphate + 8 Diphosphate (R06447, EC 2.5.1.31). Catalysed by undecaprenyl diphosphate synthase: ispU (GNG29_04330).
* di-trans,poly-cis-Undecaprenyl diphosphate => di-trans,poly-cis-Undecaprenyl phosphate. di-trans,poly-cis-Undecaprenyl diphosphate + H2O <=> di-trans,poly-cis-Undecaprenyl phosphate + Orthophosphate (R05627, EC 3.6.1.27). Catalysed by undecaprenyl-diphosphatase: GNG29_19640; undecaprenyl-diphosphatase: ybjG (GNG29_07275).

## Other genes on the map
* ftsI (GNG29_03920): peptidoglycan glycosyltransferase FtsI [K03587; EC 3.4.16.4]
* ftsI (GNG29_13290): peptidoglycan glycosyltransferase FtsI [K03587; EC 3.4.16.4]
* ftsW (GNG29_03945): cell division protein FtsW [K03588; EC 2.4.99.28]
* mtgA (GNG29_20385): monofunctional biosynthetic peptidoglycan transglycosylase [K03814; EC 2.4.99.28]
* mrcB (GNG29_04215): bifunctional glycosyl transferase/transpeptidase [K05365; EC 2.4.99.28, 3.4.16.4]
* mrcA (GNG29_21215): peptidoglycan glycosyltransferase/peptidoglycan DD-transpeptidase MrcA [K05366; EC 2.4.99.28, 3.4.16.4]
* pbpC (GNG29_16655): peptidoglycan glycosyltransferase PbpC [K05367; EC 2.4.99.28]
* GNG29_06255: peptidoglycan DD-transpeptidase MrdA [K05515; EC 3.4.16.4]
* mrdB (GNG29_06250): peptidoglycan glycosyltransferase [K05837; EC 2.4.99.28]
* dacA (GNG29_06240): D-alanyl-D-alanine carboxypeptidase DacA [K07258; EC 3.4.16.4]
* dacC (GNG29_07245): serine-type D-Ala-D-Ala carboxypeptidase [K07258; EC 3.4.16.4]
* dacD (GNG29_14750): serine-type D-Ala-D-Ala carboxypeptidase DacD [K07258; EC 3.4.16.4]
* dacB (GNG29_20250): serine-type D-Ala-D-Ala carboxypeptidase [K07259; EC 3.4.16.4, 3.4.21.-]
